Cardiolipin Biosynthesis CL(i-13:0/a-13:0/i-20:0/a-25:0)[rac] (SMP0542621)

Organism: Bos taurus
Category: Metabolite Pathway / Metabolic
Propagated by homology from SMP0357740

Description:
Cardiolipin (CL) is an important component of the inner mitochondrial membrane where it constitutes about 20% of the total lipid composition. It is essential for the optimal function of numerous enzymes that are involved in mitochondrial energy metabolism (Wikipedia). Cardiolipin biosynthesis occurs mainly in the mitochondria, but there also exists an alternative synthesis route for CDP-diacylglycerol that takes place in the endoplasmic reticulum. This second route may supplement this pathway. All membrane-localized enzymes are coloured dark green in the image. First, dihydroxyacetone phosphate (or glycerone phosphate) from glycolysis is used by the cytosolic enzyme glycerol-3-phosphate dehydrogenase [NAD(+)] to synthesize sn-glycerol 3-phosphate. Second, the mitochondrial outer membrane enzyme glycerol-3-phosphate acyltransferase esterifies an acyl-group to the sn-1 position of sn-glycerol 3-phosphate to form 1-acyl-sn-glycerol 3-phosphate (lysophosphatidic acid or LPA). Third, the enzyme 1-acyl-sn-glycerol-3-phosphate acyltransferase converts LPA into phosphatidic acid (PA or 1,2-diacyl-sn-glycerol 3-phosphate) by esterifying an acyl-group to the sn-2 position of the glycerol backbone. PA is then transferred to the inner mitochondrial membrane to continue cardiolipin synthesis. Fourth, magnesium-dependent phosphatidate cytidylyltransferase catalyzes the conversion of PA into CDP-diacylglycerol. Fifth, CDP-diacylglycerol--glycerol-3-phosphate 3-phosphatidyltransferase synthesizes phosphatidylglycerophosphate (PGP). Sixth, phosphatidylglycerophosphatase and protein-tyrosine phosphatase dephosphorylates PGP to form phosphatidylglycerol (PG). Last, cardiolipin synthase catalyzes the synthesis of cardiolipin by transferring a phosphatidyl group from a second CDP-diacylglycerol to PG. It requires a divalent metal cation cofactor.

Reactions among these elements:
1. Dihydroxyacetone phosphate + NADH => Glycerol 3-phosphate + NAD; enzyme: Glycerol-3-phosphate dehydrogenase [NAD(+)], cytoplasmic (GPD1)
2. Isotridecanoyl-CoA + Glycerol 3-phosphate => Coenzyme A + LysoPA(i-13:0/0:0); enzyme: Glycerol-3-phosphate acyltransferase
3. LysoPA(i-13:0/0:0) + Anteisotridecanoyl-CoA => PA(i-13:0/a-13:0) + Coenzyme A; enzyme: 1-Acyl-sn-glycerol-3-phosphate acyltransferase epsilon
4. Cytidine triphosphate + PA(i-13:0/a-13:0) => Pyrophosphate + CDP-DG(i-13:0/a-13:0); enzyme: Phosphatidate cytidylyltransferase 2
5. CDP-DG(i-13:0/a-13:0) + Glycerol 3-phosphate => PGP(i-13:0/a-13:0) + Cytidine monophosphate; enzyme: CDP-diacylglycerol--glycerol-3-phosphate 3-phosphatidyltransferase, mitochondrial

Proteins:
Glycerol-3-phosphate dehydrogenase [NAD(+)], cytoplasmic (GPD1, Q5EA88); Phosphatidate cytidylyltransferase 2 (CDS2, A0JNC1); CDP-diacylglycerol--glycerol-3-phosphate 3-phosphatidyltransferase, mitochondrial (PGS1, Q2KJ28)

Metabolites:
Anteisotridecanoyl-CoA; CDP-DG(i-13:0/a-13:0); CDP-DG(i-20:0/a-25:0); Cytidine monophosphate; Cytidine triphosphate; Dihydroxyacetone phosphate; Glycerol 3-phosphate; Isotridecanoyl-CoA; LysoPA(i-13:0/0:0); NAD; NADH; PA(i-13:0/a-13:0); PG(16:0/16:0); PGP(i-13:0/a-13:0)

References:
PMID 16305752, PMID 16276094, PMID 19393038